One subsystem of KBase model GCF_000172635.2, a genome-scale metabolic model of Alteromonas macleodii ATCC 27126: 6 reactions and 7 genes.
The model file names no subsystems; reactions are grouped by the subsystem or pathway that their identifiers have in BiGG, VMH, KEGG or MetaCyc, so a group may be only a fragment of its pathway.

- H2O [cytosol] + ATP [cytosol] + Cbl [extracellular space] -> ADP [cytosol] + Phosphate [cytosol] + H+ [cytosol] + Cbl [cytosol]. Cob(1)alamin transport via ABC system (EC 3.6.3.33), encoded by MASE_RS14805 and MASE_RS06275.
- H+ [extracellular space] + Xylose [extracellular space] <-> H+ [cytosol] + Xylose [cytosol]. D-xylose transport in via proton symport, encoded by MASE_RS18080 and MASE_RS19175.
- H+ [extracellular space] + Galactose [extracellular space] <-> H+ [cytosol] + Galactose [cytosol]. D-galactose transport in via proton symport, encoded by MASE_RS14870.
- H+ [extracellular space] + Acetoacetate [extracellular space] <-> H+ [cytosol] + Acetoacetate [cytosol]. acetoacetate transport via proton symport, encoded by MASE_RS11790.
- H+ [extracellular space] + Butyrate [extracellular space] <-> H+ [cytosol] + Butyrate [cytosol]. Butyrate transport via proton symport, reversible, encoded by MASE_RS11790.
- Mn2+ [extracellular space] + H+ [extracellular space] -> Mn2+ [cytosol] + H+ [cytosol]. manganese transport in via proton symport (EC 2.A.55.-.-), encoded by MASE_RS14975.

Genes: MASE_RS14805, MASE_RS06275, MASE_RS18080, MASE_RS19175, MASE_RS14870, MASE_RS11790, MASE_RS14975

Subsystem: Transport, Inner Membrane